Path2Models BMID000000141597: Phenylalanine metabolism
Organism: Streptococcus parauberis (strain KCTC 11537)
11 reactions and 11 genes.
The model assigns no subsystems; reactions are grouped by the KEGG pathway of their KEGG reaction, so a group may be only a fragment of its pathway. Arrows are two-way because the pipeline did not curate directions.

1. 2-phenylacetamide amidohydrolase (MNXR706_i), EC 3.5.1.4
   H(+) + H2O + 2-phenylacetamide <-> H(+) + NH4(+) + phenylacetate  (intracellular)
   Genes: STP_0886

2. Phenylacetate:CoA ligase (MNXR4073_i), EC 6.2.1.-, 6.2.1.30
   diphosphate(3-) + AMP + phenylacetyl-CoA(4-) <-> CoA + ATP + phenylacetate  (intracellular)

3. N-Benzoylglycine amidohydrolase (MNXR3787_i), EC 3.5.1.32
   benzoate + glycine <-> N-benzoylglycine + H2O  (intracellular)
   Genes: STP_0734

4. (S)-3-hydroxyacyl-CoA:NAD+ oxidoreductase (MNXR60328_i), EC 1.1.1.157, 1.1.1.35
   H(+) + NADH(2-) + 3-oxoadipyl-CoA(5-) <-> 3-hydroxyadipyl-CoA + NAD(+)  (intracellular)
   Genes: STP_1831 or MetaCyc_GHCN_1894_MONOMER or MetaCyc_GHCN_1897_MONOMER

5. acetaldehyde:NAD+ oxidoreductase (CoA-acetylating) (MNXR353_i), EC 1.2.1.10
   H(+) + NADH(2-) + acetyl-CoA(4-) <-> CoA + acetaldehyde + NAD(+)  (intracellular)
   Genes: STP_0041 or MetaCyc_GHCN_59_MONOMER

6. Phenylethylalcohol:NAD+ oxidoreductase (MNXR15084_i), EC 1.1.1.1, 1.1.1.90
   H(+) + NADH(2-) + phenylacetaldehyde <-> 2-phenylethanol + NAD(+)  (intracellular)
   Genes: MetaCyc_GHCN_1589_MONOMER

7. L-Phenylalanine:2-oxoglutarate aminotransferase (MNXR32168_i), EC 2.6.1.1, 2.6.1.24, 2.6.1.42, 2.6.1.5, 2.6.1.57, 2.6.1.58, 2.6.1.60, 2.6.1.7, 2.6.1.9
   2-oxoglutarate + L-phenylalanine <-> keto-phenylpyruvate + L-glutamate  (intracellular)
   Genes: MetaCyc_GHCN_463_MONOMER or MetaCyc_GHCN_549_MONOMER

8. 2-oxepin-2(3H)-ylideneacetyl-CoA hydrolyase (MNXR61239_i), EC 3.7.1.16
   H2O + oxepin-CoA <-> 3-oxo-5,6-dehydrosuberyl-CoA semialdehyde  (intracellular)

9. 3-oxo-5,6-dehydrosuberyl-CoA semialdehyde:NADP+ oxidoreductase (MNXR61234_i), EC 1.17.1.7
   H2O + 3-oxo-5,6-dehydrosuberyl-CoA semialdehyde + NADP(+) <-> 2 H(+) + 3-oxo-5,6-dehydrosuberyl-CoA + NADPH  (intracellular)

10. 2-(1,2-epoxy-1,2-dihydrophenyl)acetyl-CoA isomerase (MNXR19039_i), EC 5.3.3.18
   oxepin-CoA <-> 2-(1,2-epoxy-1,2-dihydrophenyl)acetyl-CoA  (intracellular)
   Genes: MetaCyc_GHCN_234_MONOMER

11. phenylacetyl-CoA:oxygen oxidoreductase (1,2-epoxidizing) (MNXR19040_i), EC 1.14.13.149
   H2O + 2-(1,2-epoxy-1,2-dihydrophenyl)acetyl-CoA + NADP(+) <-> H(+) + dioxygen + phenylacetyl-CoA(4-) + NADPH  (intracellular)

Genes: STP_0886, STP_0734, STP_1831, MetaCyc_GHCN_1894_MONOMER, MetaCyc_GHCN_1897_MONOMER, STP_0041, MetaCyc_GHCN_59_MONOMER, MetaCyc_GHCN_463_MONOMER, MetaCyc_GHCN_549_MONOMER, MetaCyc_GHCN_234_MONOMER, MetaCyc_GHCN_1589_MONOMER